One subsystem of TRUNC_100 (petemeng/metagenomics-best-practices), a genome-scale metabolic model of an organism or community that the file does not name: 3 reactions and 1 gene.

- ATP + D-Fructose -> H+ + ADP + D-fructose-6-phosphate in the cytosol. ATP:D-fructose 6-phosphotransferase (EC 2.7.1.1, 2.7.1.2), encoded by TRUNC_100__k141_12914_18. KEGG R00760; MetaNetX MNXR106668.
- ATP + D-Fructose -> H+ + ADP + 6-O-phosphonato-beta-D-fructofuranose in the cytosol. ATP:D-fructose 6-phosphotransferase (EC 2.7.1.1, 2.7.1.2), encoded by TRUNC_100__k141_12914_18.
- ATP + FRUCTOSE -> H+ + ADP + 6-O-phosphonato-beta-D-fructofuranose in the cytosol. ATP:D-fructose 6-phosphotransferase (EC 2.7.1.1, 2.7.1.2), encoded by TRUNC_100__k141_12914_18.

Subsystem: sucrose degradation I (sucrose phosphotransferase)